KBase model GCF_000025345.1: Fatty acid biosynthesis
Organism: Geodermatophilus obscurus DSM 43160
30 reactions and 33 genes.
The model file names no subsystems; reactions are grouped by the subsystem or pathway that their identifiers have in BiGG, VMH, KEGG or MetaCyc, so a group may be only a fragment of its pathway.

- ATP + H2CO3 + Holo-[carboxylase] ⇌ ADP + Phosphate + H+ + Carboxybiotin-carboxyl-carrier protein in the cytosol. biotin-carboxyl-carrier-protein:carbon-dioxide ligase (ADP-forming) (EC 6.3.4.14), encoded by GOBS_RS00740 and GOBS_RS07260 and GOBS_RS00745 and GOBS_RS21370.
- NADH + 2 H+ + (2E)-Dodecenoyl-[acp] → NAD + Dodecanoyl-ACP in the cytosol. Dodecanoyl-[acyl-carrier protein]:malonyl-CoA C-acyltransferase(decarboxylating, oxoacyl- and enoyl-reducing) (EC 1.3.1.9, 2.3.1.86), encoded by GOBS_RS10290.
- Dodecanoyl-ACP + Malonyl-acyl-carrierprotein- → CO2 + 3-oxotetradecanoyl-acp + ACP in the cytosol. dodecanoyl-[acyl-carrier-protein]:malonyl-[acyl-carrier-protein] C-acyltransferase (decarboxylating) (EC 2.3.1.179, 2.3.1.180, 2.3.1.41), encoded by GOBS_RS17180 and GOBS_RS17170 and GOBS_RS11860.
- NADP + HMA ⇌ NADPH + 3-oxotetradecanoyl-acp in the cytosol. (3R)-3-Hydroxytetradecanoyl-[acyl-carrier-protein]:NADP+ oxidoreductase (EC 1.1.1.100, 2.3.1.85, 2.3.1.86), encoded by GOBS_RS01520 and GOBS_RS10285 and GOBS_RS03655 and GOBS_RS09015 and GOBS_RS08470 and GOBS_RS18410 and GOBS_RS10455 and GOBS_RS18635 and GOBS_RS10170 and GOBS_RS01735 and GOBS_RS20325 and GOBS_RS11945 and GOBS_RS18820.
- CoA + H+ + hexadecanoyl-acp ⇌ Palmitoyl-CoA + ACP in the cytosol. [Acyl-carrier-protein] acetyltransferase, encoded by GOBS_RS17165 and GOBS_RS00725.
- H+ + Malonyl-CoA + ACP ⇌ CoA + Malonyl-acyl-carrierprotein- in the cytosol. Malonyl-CoA:[acyl-carrier-protein] S-malonyltransferase (EC 2.3.1.39, 2.3.1.85, 2.3.1.86), encoded by GOBS_RS17165 and GOBS_RS00725.
- Butyryl-ACP + Malonyl-acyl-carrierprotein- → CO2 + 3-Oxohexanoyl-[acp] + ACP in the cytosol. butyryl-[acyl-carrier protein]:malonyl-[acyl-carrier-protein] C-acyltransferase (decarboxylating) (EC 2.3.1.179, 2.3.1.180, 2.3.1.41), encoded by GOBS_RS17180 and GOBS_RS17170 and GOBS_RS11860.
- NADP + D-3-Hydroxyhexanoyl-[acp] ⇌ NADPH + 3-Oxohexanoyl-[acp] in the cytosol. (3R)-3-Hydroxyhexanoyl-[acyl-carrier-protein]:NADP+ oxidoreductase (EC 1.1.1.100, 2.3.1.85, 2.3.1.86), encoded by GOBS_RS01520 and GOBS_RS03655 and GOBS_RS10455 and GOBS_RS09015 and GOBS_RS18410 and GOBS_RS08470 and GOBS_RS10285 and GOBS_RS18635 and GOBS_RS01735 and GOBS_RS10170 and GOBS_RS20325 and GOBS_RS11945 and GOBS_RS18820.
- Acetyl-CoA + ACP ⇌ CoA + Acetyl-ACP in the cytosol. acetyl-CoA:[acyl-carrier-protein] S-acetyltransferase (EC 2.3.1.179, 2.3.1.180, 2.3.1.38), encoded by GOBS_RS17180 and GOBS_RS17170 and GOBS_RS11860.
- Malonyl-acyl-carrierprotein- + Acetyl-ACP → CO2 + Acetoacetyl-ACP + ACP in the cytosol. Acyl-[acyl-carrier-protein]:malonyl-[acyl-carrier-protein] C-acyltransferase (decarboxylating) (EC 2.3.1.179, 2.3.1.180, 2.3.1.41), encoded by GOBS_RS17180 and GOBS_RS17170 and GOBS_RS11860.
- NADP + (R)-3-Hydroxybutanoyl-[acyl-carrier protein] ⇌ NADPH + Acetoacetyl-ACP in the cytosol. (3R)-3-Hydroxybutanoyl-[acyl-carrier protein]:NADP+ oxidoreductase (EC 1.1.1.100, 2.3.1.85, 2.3.1.86), encoded by GOBS_RS01520 and GOBS_RS03655 and GOBS_RS09015 and GOBS_RS10455 and GOBS_RS18410 and GOBS_RS10285 and GOBS_RS08470 and GOBS_RS18635 and GOBS_RS01735 and GOBS_RS10170 and GOBS_RS20325 and GOBS_RS11945 and GOBS_RS18820.
- H2O + 2 NADP + CO2 + Myristoyl-ACP + ACP → 2 NADPH + 2 H+ + Dodecanoyl-ACP + Malonyl-acyl-carrierprotein- in the cytosol. fatty-acyl-ACP synthase (n-C14:0ACP), mitochondrial, no gene assigned.
- H+ + Hexanoyl-ACP + Malonyl-acyl-carrierprotein- → CO2 + 3-oxooctanoyl-acp + ACP in the cytosol. hexanoyl-[acyl-carrier protein]:malonyl-[acyl-carrier-protein] C-acyltransferase (decarboxylating) (EC 2.3.1.179, 2.3.1.180, 2.3.1.41), encoded by GOBS_RS17180 and GOBS_RS17170 and GOBS_RS11860.
- NADP + (R)-3-Hydroxyoctanoyl-[acyl-carrier protein] ⇌ NADPH + H+ + 3-oxooctanoyl-acp in the cytosol. (3R)-3-Hydroxyoctanoyl-[acyl-carrier-protein]:NADP+ oxidoreductase (EC 1.1.1.100, 2.3.1.85, 2.3.1.86), encoded by GOBS_RS01520 and GOBS_RS03655 and GOBS_RS10455 and GOBS_RS09015 and GOBS_RS18410 and GOBS_RS10285 and GOBS_RS08470 and GOBS_RS18635 and GOBS_RS01735 and GOBS_RS10170 and GOBS_RS20325 and GOBS_RS11945 and GOBS_RS18820.
- Decanoyl-ACP + Malonyl-acyl-carrierprotein- → CO2 + 3-oxododecanoyl-acp + ACP in the cytosol. Decanoyl-[acyl-carrier protein]:malonyl-[acyl-carrier-protein] C-acyltransferase (decarboxylating) (EC 2.3.1.179, 2.3.1.180, 2.3.1.41), encoded by GOBS_RS17180 and GOBS_RS17170 and GOBS_RS11860.
- NADP + D-3-Hydroxydodecanoyl-[acp] ⇌ NADPH + 3-oxododecanoyl-acp in the cytosol. (3R)-3-Hydroxydodecanoyl-[acyl-carrier-protein]:NADP+ oxidoreductase (EC 1.1.1.100, 2.3.1.85, 2.3.1.86), encoded by GOBS_RS01520 and GOBS_RS03655 and GOBS_RS10455 and GOBS_RS09015 and GOBS_RS18410 and GOBS_RS10285 and GOBS_RS08470 and GOBS_RS18635 and GOBS_RS01735 and GOBS_RS10170 and GOBS_RS20325 and GOBS_RS11945 and GOBS_RS18820.
- Myristoyl-ACP + Malonyl-acyl-carrierprotein- → CO2 + 3-oxohexadecanoyl-acp + ACP in the cytosol. Tetradecanoyl-[acyl-carrier protein]:malonyl-[acyl-carrier-protein] C-acyltransferase (decarboxylating) (EC 2.3.1.179, 2.3.1.180, 2.3.1.41), encoded by GOBS_RS17180 and GOBS_RS17170 and GOBS_RS11860.
- NADP + R-3-hydroxypalmitoyl-acyl-carrierprotein- ⇌ NADPH + 3-oxohexadecanoyl-acp in the cytosol. (3R)-3-Hydroxypalmitoyl-[acyl-carrier-protein]:NADP+ oxidoreductase (EC 1.1.1.100, 2.3.1.85, 2.3.1.86), encoded by GOBS_RS01520 and GOBS_RS10285 and GOBS_RS10455 and GOBS_RS09015 and GOBS_RS08470 and GOBS_RS18410 and GOBS_RS03655 and GOBS_RS18635 and GOBS_RS10170 and GOBS_RS01735 and GOBS_RS20325 and GOBS_RS11945 and GOBS_RS18820.
- Octanoyl-ACP + Malonyl-acyl-carrierprotein- → CO2 + 3-oxodecanoyl-acp + ACP in the cytosol. Octanoyl-[acyl-carrier protein]:malonyl-[acyl-carrier-protein] C-acyltransferase (decarboxylating) (EC 2.3.1.179, 2.3.1.180, 2.3.1.41), encoded by GOBS_RS17180 and GOBS_RS17170 and GOBS_RS11860.
- NADP + (R)-3-Hydroxydecanoyl-[acyl-carrier protein] ⇌ NADPH + H+ + 3-oxodecanoyl-acp in the cytosol. (3R)-3-Hydroxydecanoyl-[acyl-carrier-protein]:NADP+ oxidoreductase (EC 1.1.1.100, 2.3.1.85, 2.3.1.86), encoded by GOBS_RS01520 and GOBS_RS10285 and GOBS_RS10455 and GOBS_RS09015 and GOBS_RS08470 and GOBS_RS18410 and GOBS_RS03655 and GOBS_RS18635 and GOBS_RS01735 and GOBS_RS10170 and GOBS_RS20325 and GOBS_RS11945 and GOBS_RS18820.
- NADH + 2 H+ + (2E)-Decenoyl-[acp] → NAD + Decanoyl-ACP in the cytosol. Decanoyl-[acyl-carrier protein]:malonyl-CoA C-acyltransferase(decarboxylating, oxoacyl- and enoyl-reducing) (EC 1.3.1.9, 2.3.1.86), encoded by GOBS_RS10290.
- NADH + 2 H+ + But-2-enoyl-[acyl-carrier protein] → NAD + Butyryl-ACP in the cytosol. Butyryl-[acyl-carrier protein]:malonyl-CoA C-acyltransferase(decarboxylating, oxoacyl- and enoyl-reducing) (EC 1.3.1.9, 2.3.1.86), encoded by GOBS_RS10290.
- NADH + H+ + (2E)-Octadecenoyl-[acp] ⇌ NAD + Stearoyl-[acyl-carrier protein] in the cytosol. rxn07579 (EC 1.3.1.-, 1.3.1.9), encoded by GOBS_RS10290.
- ATP + CoA + hexadecenoate → PPi + AMP + Hexadecenoyl-CoA in the cytosol. fatty-acid--CoA ligase (hexadecenoate), peroxisomal, encoded by GOBS_RS11630 and GOBS_RS16315 and GOBS_RS08955 and GOBS_RS15015 and GOBS_RS22450 and GOBS_RS18270 and GOBS_RS20330 and GOBS_RS04005 and GOBS_RS10195.
- NADH + H+ + (2E)-Octenoyl-[acp] → NAD + Octanoyl-ACP in the cytosol. Octanoyl-[acyl-carrier protein]:malonyl-CoA C-acyltransferase(decarboxylating, oxoacyl- and enoyl-reducing) (EC 1.3.1.9, 2.3.1.86), encoded by GOBS_RS10290.
- ATP + CoA + Palmitate → PPi + AMP + H+ + Palmitoyl-CoA in the cytosol. Palmitate:CoA ligase (AMP-forming) (EC 6.2.1.3), encoded by GOBS_RS11630 and GOBS_RS16315 and GOBS_RS08955 and GOBS_RS15015 and GOBS_RS22450 and GOBS_RS18270 and GOBS_RS20330 and GOBS_RS04005 and GOBS_RS10195.
- ATP + Acetyl-CoA + H2CO3 ⇌ ADP + Phosphate + H+ + Malonyl-CoA in the cytosol. Acetyl-CoA:carbon-dioxide ligase (ADP-forming) (EC 6.4.1.2), encoded by GOBS_RS20470.
- NADH + H+ + (2E)-Hexadecenoyl-[acp] → NAD + hexadecanoyl-acp in the cytosol. Hexadecanoyl-[acyl-carrier protein]:malonyl-CoA C-acyltransferase(decarboxylating, oxoacyl- and enoyl-reducing) (EC 1.3.1.9, 2.3.1.86), encoded by GOBS_RS10290.
- NADH + 2 H+ + (2E)-Tetradecenoyl-[acp] → NAD + Myristoyl-ACP in the cytosol. Tetradecanoyl-[acyl-carrier protein]:malonyl-CoA C-acyltransferase(decarboxylating, oxoacyl- and enoyl-reducing) (EC 1.3.1.9, 2.3.1.86), encoded by GOBS_RS10290.
- NADH + H+ + (2E)-Hexenoyl-[acp] → NAD + Hexanoyl-ACP in the cytosol. Hexanoyl-[acyl-carrier protein]:malonyl-CoA C-acyltransferase(decarboxylating, oxoacyl- and enoyl-reducing) (EC 1.3.1.9, 2.3.1.86), encoded by GOBS_RS10290.